AGORA2 Lactobacillus reuteri ERR2221127: Cholesterol metabolism
Organism: Lactobacillus reuteri ERR2221127
5 reactions and 3 genes.
Reactions are grouped by the subsystem they have in other AGORA2 strains.

reaction | equation | compartment | EC | gene rule | PMID
Dimethylallyltranstransferase | Dimethylallyl diphosphate + Isopentenyl diphosphate => Geranyl diphosphate + Diphosphate | cytoplasm | 2.5.1.1 | unknown genes and ERR2221127.contigs.RAST.CDS.529 | -
Geranyltranstransferase | Geranyl diphosphate + Isopentenyl diphosphate => Farnesyl diphosphate + Diphosphate | cytoplasm | 2.5.1.10 | unknown gene and ERR2221127.contigs.RAST.CDS.529 and unknown genes | -
Farnesyltranstransferase | Farnesyl diphosphate + Isopentenyl diphosphate => 2-trans,6-trans,10-trans-geranylgeranyl diphosphate(3-) + Diphosphate | cytoplasm | 2.5.1.29 | ERR2221127.contigs.RAST.CDS.402 | -
Farnesyltranstransferase (Trans, Trans, Cis-Geranylgeranyl Diphosphate-Generating) | Farnesyl diphosphate + Isopentenyl diphosphate => Diphosphate + trans,trans,cis-Geranylgeranyl diphosphate | cytoplasm | 2.5.1.- | ERR2221127.contigs.RAST.CDS.2005 | -
(R)-Mevalonate:NADP+ Oxidoreductase (Coa Acylating) | Coenzyme A + (R)-mevalonate + 2 Nicotinamide adenine dinucleotide phosphate <=> 2 proton + Hydroxymethylglutaryl-CoA + 2 Nicotinamide adenine dinucleotide phosphate - reduced | cytoplasm | 1.1.1.34 | - | -

Genes: ERR2221127.contigs.RAST.CDS.529, ERR2221127.contigs.RAST.CDS.402, ERR2221127.contigs.RAST.CDS.2005